One subsystem of Model Exported from COBRA Toolbox (emilpaulitz/PCM), a genome-scale metabolic model of an organism or community that the file does not name: 9 reactions and 6 genes.

1. rxn07456, EC 6.3.5.5
   2 Adenosine 5-triphosphate + Bicarbonate + Ammonia + 5.90447 prot_G00283 -> 2 Adenosine 5-diphosphate + Orthophosphate + 2 H+, proton + Carbamoyl phosphate  (chloroplast)
   Genes: ATTanz_1_1G36510

2. 2-(Nomega-L-arginino)succinate arginine-lyase (fumarate-forming) (reversible), EC 4.3.2.1
   L-Arginine + 2 H+, proton + Fumarate + 0.004573 prot_G01322 -> N-(L-Arginino)succinate  (chloroplast)
   Genes: ATTanz_1_5G19070

3. 2-(Nomega-L-arginino)succinate arginine-lyase (fumarate-forming), EC 4.3.2.1
   N-(L-Arginino)succinate + 0.004573 prot_G01322 -> L-Arginine + 2 H+, proton + Fumarate  (chloroplast)
   Genes: ATTanz_1_5G19070

4. L-arginine amidinohydrolase, EC 3.5.3.1
   H2O, water + L-Arginine + 0.00931979 prot_Q9ZPF5 -> L-Ornithine + Urea  (chloroplast)
   Genes: At4g08870
   Note: Imported from aragem model, gpr from Uniprot

5. L-arginine amidinohydrolase (reversible), EC 3.5.3.1
   L-Ornithine + Urea + 0.00931979 prot_Q9ZPF5 -> H2O, water + L-Arginine  (chloroplast)
   Genes: At4g08870
   Note: Imported from aragem model, gpr from Uniprot

6. Carbamoyl-phosphate:L-ornithine carbamoyltransferase, EC 2.1.3.3
   L-Ornithine + Carbamoyl phosphate + 0.0126737 prot_G00050 -> Orthophosphate + L-Citrulline  (chloroplast)
   Genes: ATTanz_1_1G67150

7. Carbamoyl-phosphate:L-ornithine carbamoyltransferase (reversible), EC 2.1.3.3
   Orthophosphate + L-Citrulline + 0.105614 prot_G00050 -> L-Ornithine + Carbamoyl phosphate  (chloroplast)
   Genes: ATTanz_1_1G67150

8. L-Citrulline:L-aspartate ligase (AMP-forming), EC 6.3.4.5
   Adenosine 5-triphosphate + Aspartate + L-Citrulline + 0.722831 prot_G01120 -> Adenosine 5-monophosphate + Diphosphate, Pyrophosphate + N-(L-Arginino)succinate  (chloroplast)
   Genes: ATTanz_1_4G31810

9. rxn07456, EC 6.3.5.5
   2 Adenosine 5-triphosphate + Bicarbonate + Ammonia + 2.3177 prot_G00911 -> 2 Adenosine 5-diphosphate + Orthophosphate + 2 H+, proton + Carbamoyl phosphate  (chloroplast)
   Genes: ATTanz_1_3G36820

Subsystem: MetaCyc:urea cycle